Pathway: Other glycan degradation - Stenotrophomonas sp. ASS1
KEGG pathway stes00511
Organism: Stenotrophomonas sp. ASS1 (Prokaryotes > Bacteria > other Gammaproteobacteria > Stenotrophomonas)
Genes are placed on KEGG's reference pathway by orthology. The organism may not use every step.
Class: Metabolism > Glycan biosynthesis and metabolism

## Genes
* MG068_17750: beta-hexosaminidase [K12373; EC 3.2.1.52]
* MG068_09515: glycoside hydrolase family 2 protein [K01192; EC 3.2.1.25]
* MG068_09450: N(4)-(beta-N-acetylglucosaminyl)-L-asparaginase [K01444; EC 3.5.1.26]
